# Cardiolipin Biosynthesis CL(10:0/14:1(11Z)/18:1(11Z)/30:0) (PW004408)

Organism: Saccharomyces cerevisiae S288C
Source: YMDB

## Reactions of these enzymes among the pathway's metabolites
1. PA(10:0/14:1(11Z)) + Hydrogen Ion + Cytidine triphosphate => Pyrophosphate + CDP-DG(10:0/14:1(11Z)); enzyme: Phosphatidate cytidylyltransferase (CDS1), Phosphatidate cytidylyltransferase, mitochondrial (TAM41)
2. CDP-DG(10:0/14:1(11Z)) + Glycerol 3-phosphate => PGP(16:0/16:0) + Hydrogen Ion + Cytidine monophosphate; enzyme: CDP-diacylglycerol--glycerol-3-phosphate 3-phosphatidyltransferase (PGS1)
3. PGP(16:0/16:0) + water => phosphate + PG(16:0/16:0); enzyme: Phosphatidylglycerophosphatase GEP4, mitochondrial (GEP4)
4. PG(16:0/16:0) + CDP-DG(18:1(11Z)/30:0) => Cytidine monophosphate + Hydrogen Ion + CL(10:0/14:1(11Z)/18:1(11Z)/30:0); enzyme: Cardiolipin synthase (CRD1)
5. CL(10:0/14:1(11Z)/18:1(11Z)/30:0) => 1-MLCL(0:0/16:0/16:0/16:0); enzyme: Cld1p (N1P9W4)
6. 2-MLCL(16:0/16:0/16:0/0:0) => CL(10:0/14:1(11Z)/18:1(11Z)/30:0); enzyme: Taz1p (N1NWI7)

## Proteins
Probable 1-acyl-sn-glycerol-3-phosphate acyltransferase (SLC1, YDL052C, P33333); Glycerol-3-phosphate O-acyltransferase 1 (GPT1, YBL011W, P32784); Glycerol-3-phosphate O-acyltransferase 2 (GPT2, YKR067W, P36148); Lysophospholipid acyltransferase (ALE1, YOR175C, Q08548); CDP-diacylglycerol--glycerol-3-phosphate 3-phosphatidyltransferase (PGS1, YCL004W, P25578); Phosphatidate cytidylyltransferase (CDS1, YBR029C, P38221); Cardiolipin synthase (CRD1, YDL142C, Q07560); Lipase 5 (TGL5, YOR081C, Q12043); Lipase 4 (TGL4, YKR089C, P36165); Phosphatidylglycerophosphatase GEP4, mitochondrial (GEP4, YHR100C, P38812); Taz1p (N1NWI7); Cld1p (N1P9W4); Mitochondrial distribution and morphology protein 35 (MDM35, YKL053C-A, O60200); Mitochondrial distribution and morphology protein 10 (MDM10, YAL010C, P18409); Maintenance of mitochondrial morphology protein 1 (MMM1, YLL006W, P41800); Mitochondrial distribution and morphology protein 34 (MDM34, YGL219C, P53083); Phosphatidate cytidylyltransferase, mitochondrial (TAM41, YGR046W, P53230); Protein UPS1, mitochondrial (UPS1, YLR193C, Q05776); Lysophosphatidic acid:oleoyl-CoA acyltransferase 1 (LOA1, YPR139C, Q06508); Mitochondrial distribution and morphology protein 12 (MDM12, YOL009C, Q92328)

## Metabolites
Coenzyme A; Glycerol 3-phosphate; Pyrophosphate; LPA(16:0/0:0); Cytidine triphosphate; Palmityl-CoA; Dihydroxyacetone phosphate; Cytidine monophosphate; NADPH; NADP; hexadec-2-enoyl-CoA; palmitoyl-CoA; hydron; water; phosphate; PA(16:0/16:1(9Z)); CL(10:0/14:1(11Z)/18:1(11Z)/30:0); 1-MLCL(0:0/16:0/16:0/16:0); 2-MLCL(16:0/16:0/16:0/0:0); CDP-DG(10:0/14:1(11Z)); CDP-DG(18:1(11Z)/30:0); PA(10:0/14:1(11Z)); PGP(16:0/16:0); PG(16:0/16:0); Glycerone phosphate